# D-Amino acid metabolism - Klebsiella pneumoniae PMK1
KEGG pathway kpx00470
Organism: Klebsiella pneumoniae PMK1 (Prokaryotes > Bacteria > Enterobacteria > Klebsiella)
The steps and any description are KEGG's general ones. This genome's genes are matched to them by orthology.
Class: Metabolism > Metabolism of other amino acids

## Reactions
  L-Arginine <=> D-Arginine (R00567, EC 5.1.1.10). Catalysed by amino-acid racemase: PMK1_00735.
  L-Alanine <=> D-Alanine (R00401, EC 5.1.1.1). Catalysed by alanine racemase: alr (PMK1_01914), dadX (PMK1_04670).
  D-Alanine => D-Alanyl-D-alanine. ATP + 2 D-Alanine <=> ADP + Orthophosphate + D-Alanyl-D-alanine (R01150, EC 6.3.2.4). Catalysed by D-alanine-D-alanine ligase: ddlB (PMK1_02404), ddlA (PMK1_02651).
  L-Glutamine <=> D-Glutamine (R00579, EC 5.1.1.10). Catalysed by amino-acid racemase: PMK1_00735.
  D-Glutamine => D-Glutamate. D-Glutamine + H2O <=> D-Glutamate + Ammonia (R01579, EC 3.5.1.2). Catalysed by glutaminase: glsA2 (PMK1_03965).
  D-Glutamate => UDP-N-acetylmuramoyl-L-alanyl-D-glutamate. ATP + UDP-N-acetylmuramoyl-L-alanine + D-Glutamate <=> ADP + Orthophosphate + UDP-N-acetylmuramoyl-L-alanyl-D-glutamate (R02783, EC 6.3.2.9). Catalysed by UDP-N-acetylmuramoylalanine--D-glutamate ligase: murD (PMK1_02400).
  N-Acetyl-D-glutamate <=> N-Acetyl-L-glutamate (R13097, EC 5.1.1.25). Catalysed by L-Ala-D/L-Glu epimerase / N-acetyl-D-glutamate racemase: ycjG (PMK1_03695).
  L-Glutamate <=> D-Glutamate (R00260, EC 5.1.1.3). Catalysed by glutamate racemase: murI (PMK1_01746).
  L-Serine <=> D-Serine (R00589, EC 5.1.1.10). Catalysed by amino-acid racemase: PMK1_00735.
  D-Serine <=> Pyruvate. D-Serine <=> Pyruvate + Ammonia (R00221, EC 4.3.1.18). Catalysed by D-serine dehydratase: dsdA (PMK1_01588).
  L-Ornithine <=> D-Ornithine (R00672, EC 5.1.1.10). Catalysed by amino-acid racemase: PMK1_00735.
  D-Phenylalanine => Phenylpyruvate. D-Phenylalanine + H2O + Quinone <=> Phenylpyruvate + Ammonia + Hydroquinone (R01374, EC 1.4.5.1). Catalysed by D-amino-acid dehydrogenase: dadA_1 (PMK1_04539), dadA_2 (PMK1_04671).
  L-Cysteine <=> D-Cysteine (R00903, EC 5.1.1.10). Catalysed by amino-acid racemase: PMK1_00735.
  D-Cysteine => Pyruvate. D-Cysteine + H2O <=> Hydrogen sulfide + Ammonia + Pyruvate (R01874, EC 4.4.1.15). Catalysed by D-cysteine desulfhydrase: dcyD (PMK1_04779).
  LL-2,6-Diaminoheptanedioate <=> meso-2,6-Diaminoheptanedioate (R02735, EC 5.1.1.7). Catalysed by diaminopimelate epimerase: dapF (PMK1_01795).
  meso-2,6-Diaminoheptanedioate => L-Lysine. meso-2,6-Diaminoheptanedioate <=> L-Lysine + CO2 (R00451, EC 4.1.1.20). Catalysed by diaminopimelate decarboxylase: lysA (PMK1_00733).
  L-Lysine <=> D-Lysine (R00460, EC 5.1.1.10). Catalysed by amino-acid racemase: PMK1_00735.
